Amino sugar and nucleotide sugar metabolism in Streptococcus pneumoniae (strain CGSP14)
Subsystem of Path2Models BMID000000141636, a genome-scale metabolic model of Streptococcus pneumoniae (strain CGSP14). It holds 33 reactions and 56 genes.
The model assigns no subsystems; reactions are grouped by the KEGG pathway of their KEGG reaction, so a group may be only a fragment of its pathway. Arrows are two-way because the pipeline did not curate directions.

1. UDP-glucose 4-epimerase, EC 5.1.3.2
   UDP-D-glucose(2-) <-> UDP-alpha-D-galactose  (intracellular)
   Genes: SPCG_1588 or SPCG_1840 or MetaCyc_GI38_1601_MONOMER

2. UDP-glucose:alpha-D-galactose-1-phosphate uridylyltransferase, EC 2.7.7.12
   alpha-D-galactose 1-phosphate(2-) + UDP-D-glucose(2-) <-> alpha-D-glucose 1-phosphate(2-) + UDP-alpha-D-galactose  (intracellular)
   Genes: SPCG_1826 or MetaCyc_GI38_1840_MONOMER

3. alpha-D-Glucose 1-phosphate 1,6-phosphomutase, EC 5.4.2.10, 5.4.2.2, 5.4.2.5, 5.4.2.6, 5.4.2.8
   alpha-D-glucose 6-phosphate(2-) <-> alpha-D-glucose 1-phosphate(2-)  (intracellular)
   Genes: SPCG_1481 or MetaCyc_GI38_1493_MONOMER

4. UTP:alpha-D-glucose-1-phosphate uridylyltransferase, EC 2.7.7.9
   H(+) + diphosphate(3-) + UDP-D-glucose(2-) <-> H(+) + UTP (3-) + alpha-D-glucose 1-phosphate(2-)  (intracellular)
   Genes: SPCG_2058 or MetaCyc_GI38_2125_MONOMER

5. ATP:alpha-D-glucose-1-phosphate adenylyltransferase, EC 2.7.7.27
   H(+) + ATP + alpha-D-glucose 1-phosphate(2-) <-> diphosphate(3-) + ADP-D-glucose  (intracellular)
   Genes: SPCG_1157 or SPCG_1158 or MetaCyc_GI38_1169_MONOMER

6. UTP:N-acetyl-alpha-D-glucosamine-1-phosphate uridylyltransferase, EC 2.7.7.23
   H(+) + diphosphate(3-) + UDP-N-acetyl-alpha-D-glucosamine(2-) <-> H(+) + UTP (3-) + N-acetyl-alpha-D-glucosamine 1-phosphate(2-)  (intracellular)
   Genes: SPCG_0962 or MetaCyc_GI38_971_MONOMER

7. Acetyl-CoA:D-glucosamine-1-phosphate N-acetyltransferase, EC 2.3.1.157
   H(+) + CoA + N-acetyl-alpha-D-glucosamine 1-phosphate(2-) <-> acetyl-CoA(4-) + alpha-D-glucosamine 1-phosphate(1-)  (intracellular)
   Genes: SPCG_0962 or MetaCyc_GI38_971_MONOMER

8. acetyl-CoA:D-glucosamine-6-phosphate N-acetyltransferase, EC 2.3.1.4
   H(+) + CoA + N-acetyl-D-glucosamine 6-phosphate <-> acetyl-CoA(4-) + 2-ammonio-2-deoxy-D-glucopyranose 6-phosphate(1-)  (intracellular)
   Genes: SPCG_2023

9. L-glutamine:D-fructose-6-phosphate isomerase (deaminating), EC 2.6.1.16
   L-glutamine zwitterion + beta-D-fructofuranose 6-phosphate(2-) <-> 2-ammonio-2-deoxy-D-glucopyranose 6-phosphate(1-) + L-glutamate  (intracellular)
   Genes: SPCG_0276 or SPCG_1403 or MetaCyc_GI38_282_MONOMER

10. D-glucosamine-6-phosphate aminohydrolase (ketol isomerizing), EC 3.5.99.6
   H2O + 2-ammonio-2-deoxy-D-glucopyranose 6-phosphate(1-) <-> NH4(+) + beta-D-fructofuranose 6-phosphate(2-)  (intracellular)
   Genes: SPCG_1403 or SPCG_0276 or MetaCyc_GI38_1415_MONOMER

11. alpha-D-Glucose 6-phosphate ketol-isomerase, EC 5.3.1.9
   beta-D-fructofuranose 6-phosphate(2-) <-> alpha-D-glucose 6-phosphate(2-)  (intracellular)
   Genes: SPCG_2037 or MetaCyc_GI38_2104_MONOMER

12. Protein-N(pai)-phosphohistidine:sugar N(pai)-phosphotransferase, EC 2.7.1.69
   2 H(+) + alpha-D-glucose 6-phosphate(2-) + Protein histidine <-> D-glucopyranose + Protein N(pi)-phospho-L-histidine  (intracellular)
   Genes: SPCG_0708 or SPCG_1657

13. Protein-N(pai)-phosphohistidine:sugar N(pai)-phosphotransferase, EC 2.7.1.69
   2 H(+) + D-mannopyranose 6-phosphate(2-) + Protein histidine <-> D-mannopyranose + Protein N(pi)-phospho-L-histidine  (intracellular)
   Genes: SPCG_0062 or SPCG_0063 or SPCG_0064 or SPCG_0065 or SPCG_0293 or SPCG_0294 or SPCG_0295

14. Protein-N(pai)-phosphohistidine:sugar N(pai)-phosphotransferase, EC 2.7.1.69
   2 H(+) + N-acetyl-beta-muramate 6-phosphate + Protein histidine <-> N-acetylmuramate + Protein N(pi)-phospho-L-histidine  (intracellular)
   Genes: SPCG_0708

15. ATP:D-mannose 6-phosphotransferase, EC 2.7.1.1, 2.7.1.7
   H(+) + D-mannopyranose 6-phosphate(2-) + ADP <-> D-mannopyranose + ATP  (intracellular)
   Genes: SPCG_0062 or SPCG_0063 or SPCG_0064 or SPCG_0065 or SPCG_0293 or SPCG_0294 or SPCG_0295

16. ATP:alpha-D-glucose 6-phosphotransferase, EC 2.7.1.1, 2.7.1.2
   H(+) + alpha-D-glucose 6-phosphate(2-) + ADP <-> ATP + alpha-D-glucose  (intracellular)
   Genes: SPCG_0624

17. Polyphosphate:D-glucose 6-phosphotransferase, EC 2.7.1.63
   an oligophosphate + alpha-D-glucose <-> an oligophosphate + alpha-D-glucose 6-phosphate(2-)  (intracellular)
   Genes: SPCG_0624

18. ATP:D-fructose 6-phosphotransferase, EC 2.7.1.1, 2.7.1.4
   H(+) + ADP + beta-D-fructofuranose 6-phosphate(2-) <-> beta-D-fructofuranose + ATP  (intracellular)
   Genes: SPCG_1693 or MetaCyc_GI38_1706_MONOMER

19. D-mannose-6-phosphate aldose-ketose-isomerase, EC 5.3.1.8
   beta-D-fructofuranose 6-phosphate(2-) <-> D-mannopyranose 6-phosphate(2-)  (intracellular)
   Genes: SPCG_0685 or MetaCyc_GI38_691_MONOMER

20. D-mannose 6-phosphate 1,6-phosphomutase, EC 5.4.2.8
   alpha-D-mannose 1-phosphate(2-) <-> D-mannopyranose 6-phosphate(2-)  (intracellular)
   Genes: MetaCyc_GI38_1557_MONOMER

21. N-Acetyl-D-glucosamine-6-phosphate amidohydrolase, EC 3.5.1.25
   H2O + N-acetyl-D-glucosamine 6-phosphate <-> acetate + 2-ammonio-2-deoxy-D-glucopyranose 6-phosphate(1-)  (intracellular)
   Genes: SPCG_2023 or MetaCyc_GI38_2074_MONOMER

22. D-Glucosamine 1-phosphate 1,6-phosphomutase, EC 5.4.2.10, 5.4.2.2
   alpha-D-glucosamine 1-phosphate(1-) <-> 2-ammonio-2-deoxy-D-glucopyranose 6-phosphate(1-)  (intracellular)
   Genes: SPCG_1545 or MetaCyc_GI38_1557_MONOMER

23. UTP:alpha-D-galactose-1-phosphate uridylyltransferase, EC 2.7.7.10
   H(+) + diphosphate(3-) + UDP-alpha-D-galactose <-> H(+) + UTP (3-) + alpha-D-galactose 1-phosphate(2-)  (intracellular)
   Genes: SPCG_1826 or MetaCyc_GI38_1840_MONOMER

24. ATP:D-galactose 1-phosphotransferase, EC 2.7.1.6
   H(+) + alpha-D-galactose 1-phosphate(2-) + ADP <-> ATP + D-galactopyranose  (intracellular)
   Genes: SPCG_1827

25. GTP:alpha-D-mannose-1-phosphate guanylyltransferase, EC 2.7.7.13
   H(+) + GTP + alpha-D-mannose 1-phosphate(2-) <-> diphosphate(3-) + GDP-alpha-D-mannose  (intracellular)

26. Phosphoenolpyruvate:UDP-N-acetyl-D-glucosamine 1-carboxyvinyl-transferase, EC 2.5.1.7
   UDP-N-acetyl-alpha-D-glucosamine(2-) + phosphoenolpyruvate <-> UDP-N-acetyl-3-O-(1-carboxylatovinyl)-alpha-D-glucosamine + phosphate  (intracellular)
   Genes: SPCG_1197 or SPCG_1930 or MetaCyc_GI38_1208_MONOMER or MetaCyc_GI38_1968_MONOMER

27. UDP-N-acetylmuramate:NADP+ oxidoreductase, EC 1.1.1.158
   H(+) + NADH(2-) + UDP-N-acetyl-3-O-(1-carboxylatovinyl)-alpha-D-glucosamine <-> UDP-N-acetyl-alpha-D-muramate + NAD(+)  (intracellular)
   Genes: SPCG_1378

28. UDP-glucose:NAD+ 6-oxidoreductase, EC 1.1.1.22
   H2O + UDP-D-glucose(2-) + 2 NAD(+) <-> 3 H(+) + 2 NADH(2-) + UDP-alpha-D-glucuronate(3-)  (intracellular)
   Genes: SPCG_0142 or MetaCyc_GI38_148_MONOMER

29. UDP-N-acetylmuramate:NADP+ oxidoreductase, EC 1.1.1.158
   H(+) + UDP-N-acetyl-3-O-(1-carboxylatovinyl)-alpha-D-glucosamine + NADPH <-> NADP(+) + UDP-N-acetyl-alpha-D-muramate  (intracellular)
   Genes: SPCG_1378 or MetaCyc_GI38_1390_MONOMER

30. N-Acetyl-D-glucosamine 6-phosphate 2-epimerase, EC 5.1.3.9
   N-acetyl-D-glucosamine 6-phosphate <-> N-acetyl-D-mannosamine-6-phosphate  (intracellular)
   Genes: SPCG_0849 or SPCG_1658 or MetaCyc_GI38_858_MONOMER or MetaCyc_GI38_1671_MONOMER

31. ATP:N-acyl-D-mannosamine 6-phosphotransferase, EC 2.7.1.59, 2.7.1.60
   H(+) + N-acetyl-D-mannosamine-6-phosphate + ADP <-> ATP + N-acetyl-alpha-D-mannosamine  (intracellular)
   Genes: MetaCyc_GI38_630_MONOMER

32. D-Mannitol:NAD+ 2-oxidoreductase, EC 4.1.3.3
   pyruvate + N-acetyl-alpha-D-mannosamine <-> N-acetylneuraminate  (intracellular)
   Genes: SPCG_0850 or SPCG_1648

33. chitobiose N-acetylglucosaminohydrolase, EC 3.2.1.52
   N,N'-diacetylchitobiose + H2O <-> 2 N-acetyl-D-glucosamine  (intracellular)
   Genes: SPCG_0059 or MetaCyc_GI38_65_MONOMER